One carbon pool by folate in Gardnerella vaginalis
Subsystem of 2702.332 (emmamglass/bacterialvaginosis_interactions), a genome-scale metabolic model of Gardnerella vaginalis. It holds 14 reactions and 9 genes.
The model file names no subsystems; reactions are grouped by the subsystem or pathway that their identifiers have in BiGG, VMH, KEGG or MetaCyc, so a group may be only a fragment of its pathway.
The model names genes by KEGG entries, such as lpil:LIP_0154. These are probably homologs, not this organism's own genes.

reaction | equation | compartment | EC | gene rule | PMID
5-Formyltetrahydrofolate Cyclo-Ligase | 5-Formyltetrahydrofolate + ATP => 5-10-Methenyltetrahydrofolate + ADP + Phosphate | cytosol | 6.3.3.2 | lpil:LIP_0154 | -
Methenyltetrahydrofolate Cyclohydrolase | H+ + 10-Formyltetrahydrofolate <=> H2O + 5-10-Methenyltetrahydrofolate | cytosol | 3.5.4.9 | gva:HMPREF0424_0600 | -
Methylenetetrahydrofolate Dehydrogenase (Nadp+) | NADPH + 5-10-Methenyltetrahydrofolate <=> NADP + 5-10-Methylenetetrahydrofolate | cytosol | 1.5.1.5 | gva:HMPREF0424_0600 | -
5-Methyltetrahydrofolate:Nad+ Oxidoreductase | NADH + H+ + 5-10-Methylenetetrahydrofolate <=> NAD + 5-Methyltetrahydrofolate | cytosol | 1.5.1.20 | gva:HMPREF0424_0933 | -
5,10-methylenetetrahydrofolate reductase (FADH)-(NADP) | NADPH + H+ + 5-10-Methylenetetrahydrofolate <=> NADP + 5-Methyltetrahydrofolate | cytosol | 1.5.1.20 | gva:HMPREF0424_0933 | -
N2-Formyl-N1-(5-phospho-D-ribosyl)glycinamide formyltransferase | 2 H+ + Tetrahydrofolate + N-Formyl-GAR <=> H2O + 5-10-Methenyltetrahydrofolate + GAR | cytosol | 2.1.2.2 | gva:HMPREF0424_1029 | -
Formate--Tetrahydrofolate Ligase | Formate + ATP + Tetrahydrofolate <=> 10-Formyltetrahydrofolate + ADP + Phosphate | cytosol | 6.3.4.3 | gva:HMPREF0424_1261 | -
10-Formyltetrahydrofolate:L-methionyl-tRNA N-formyltransferase | L-Methionyl-tRNA + 10-Formyltetrahydrofolate <=> N-Formylmethionyl-tRNA + H+ + Tetrahydrofolate | cytosol | 2.1.2.9 | thep:DYI95_004580 or gva:HMPREF0424_0899 or tmr:Tmar_0918 | -
5,6,7,8-Tetrahydrofolate:Nadp+ Oxidoreductase | Folate + 2 NADPH + 2 H+ <=> 2 NADP + Tetrahydrofolate | cytosol | 1.5.1.3 | gva:HMPREF0424_0405 | -
5,6,7,8-tetrahydrofolate:NADP+ oxidoreductase | NADP + Tetrahydrofolate <=> NADPH + H+ + Dihydrofolate | cytosol | 1.5.1.3 | gva:HMPREF0424_0405 | -
Dihydrofolate:NAD+ oxidoreductase | NAD + Dihydrofolate <=> NADH + H+ + Folate | cytosol | 1.5.1.3 | gva:HMPREF0424_0405 | -
5,6,7,8-Tetrahydrofolate:NAD+ oxidoreductase | 2 NAD + Tetrahydrofolate <=> 2 NADH + 2 H+ + Folate | cytosol | 1.5.1.3 | gva:HMPREF0424_0405 | -
Dihydrofolate:NADP+ oxidoreductase | NADP + Dihydrofolate <=> NADPH + H+ + Folate | cytosol | 1.5.1.3 | gva:HMPREF0424_0405 | -
5,6,7,8-Tetrahydrofolate:NAD+ oxidoreductase | NADH + H+ + Dihydrofolate <=> NAD + Tetrahydrofolate | cytosol | 1.5.1.3 | gva:HMPREF0424_0405 | -